Vitamin B2 metabolism in Erysipelotrichaceae nov ERR1022369
Subsystem of AGORA2 Erysipelotrichaceae nov ERR1022369, a genome-scale metabolic model of Erysipelotrichaceae nov ERR1022369, version 2.01. It holds 10 reactions and 7 genes.

1. 3,4-Dihydroxy-2-butanone-4-phosphate synthase, EC 4.1.99.12
   D-ribulose 5-phosphate(2-) => 3,4-dihydroxy-2-butanone 4-phosphate + Formate + H+  (cytosol)
   Genes: ERR1022369.contigs.RAST.CDS.4151 and ERR1022369.contigs.RAST.CDS.4151
   MetaNetX MNXR26412

2. riboflavin synthase, EC 2.5.1.9
   4-(1-D-Ribitylamino)-5-aminouracil + 3,4-dihydroxy-2-butanone 4-phosphate => 6,7-Dimethyl-8-(1-D-ribityl)lumazine + 2 H2O + phosphate  (cytosol)
   Genes: ERR1022369.contigs.RAST.CDS.4150
   MetaNetX MNXR82301

3. riboflavin synthase, EC 2.5.1.9
   2 6,7-Dimethyl-8-(1-D-ribityl)lumazine => 4-(1-D-Ribitylamino)-5-aminouracil + Riboflavin  (cytosol)
   Genes: ERR1022369.contigs.RAST.CDS.4152
   MetaNetX MNXR84099

4. Riboflavin Kinase, EC 2.7.1.26
   ATP + Riboflavin => ADP + FMN + H+  (cytosol)
   Genes: ERR1022369.contigs.RAST.CDS.3641 and ERR1022369.contigs.RAST.CDS.3641
   KEGG R00549; MetaNetX MNXR103429

5. FMN Adenylyltransferase, EC 2.7.7.2
   ATP + FMN + H+ => FAD + Diphosphate  (cytosol)
   Genes: ERR1022369.contigs.RAST.CDS.3641 and ERR1022369.contigs.RAST.CDS.3641
   Rhea 17240; KEGG R00161; MetaNetX MNXR95501

6. GTP cyclohydrolase II, EC 3.5.4.25
   GTP + 3 H2O => 2,5-Diamino-6-hydroxy-4-(5-phosphoribosylamino)-pyrimidine + Formate + 2 H+ + Diphosphate  (cytosol)
   Genes: ERR1022369.contigs.RAST.CDS.4151
   MetaNetX MNXR2835

7. diaminohydroxyphosphoribosylaminopyrimidine deaminase, EC 3.5.4.26
   2,5-Diamino-6-hydroxy-4-(5-phosphoribosylamino)-pyrimidine + H2O + H+ => 5-Amino-6-(5-phosphoribosylamino)uracil + Ammonium  (cytosol)
   Genes: ERR1022369.contigs.RAST.CDS.4153 and ERR1022369.contigs.RAST.CDS.4153
   MetaNetX MNXR82287

8. 5-amino-6-(5-phosphoribosylamino)uracil reductase, EC 1.1.1.193
   5-Amino-6-(5-phosphoribosylamino)uracil + H+ + NADPH => 5-Amino-6-(5-phosphoribitylamino)uracil + NADP+  (cytosol)
   Genes: ERR1022369.contigs.RAST.CDS.4153
   MetaNetX MNXR745

9. GTP diphosphokinase, EC 2.7.6.5
   ATP + GTP => AMP + Guanosine 3-diphosphate 5-triphosphate + H+  (cytosol)
   Genes: ERR1022369.contigs.RAST.CDS.444
   MetaNetX MNXR69192

10. 5-Nucleotidase (dTMP), EC 3.1.3.35, 3.1.3.5, 3.1.3.89
   H2O + NMN => phosphate + N-Ribosylnicotinamide  (cytosol)
   Genes: ERR1022369.contigs.RAST.CDS.3637
   MetaNetX MNXR15016